GCA_009680455.1 (dienerlab/2026_strain_course): oleate beta-oxidation
Organism: an organism or community that the file does not name
33 reactions and 1 gene.

1. Butanoate:CoA ligase (AMP-forming) (rxn00873_c0), EC 6.2.1.2, 6.2.1.3
   ATP + CoA + Butyrate => PPi + H+ + AMP + Butyryl-CoA  (cytosol)
   Genes: WKRD01000008_1_60

2. Palmitate:CoA ligase (AMP-forming) (rxn00947_c0), EC 6.2.1.2, 6.2.1.3
   ATP + CoA + Palmitate => PPi + H+ + AMP + Palmitoyl-CoA  (cytosol)
   Genes: WKRD01000008_1_60

3. FACOAL140(ISO) (rxn05247_c0), EC 6.2.1.2, 6.2.1.3
   ATP + CoA + fa1 => PPi + AMP + fa1coa  (cytosol)
   Genes: WKRD01000008_1_60

4. FACOAL150(anteiso) (rxn05248_c0), EC 6.2.1.2, 6.2.1.3
   ATP + CoA + fa4 => PPi + AMP + fa4coa  (cytosol)
   Genes: WKRD01000008_1_60

5. FACOAL150(ISO) (rxn05249_c0), EC 6.2.1.2, 6.2.1.3
   ATP + CoA + fa3 => PPi + AMP + fa3coa  (cytosol)
   Genes: WKRD01000008_1_60

6. FACOAL160(ISO) (rxn05250_c0), EC 6.2.1.2, 6.2.1.3
   ATP + CoA + fa6 => PPi + AMP + fa6coa  (cytosol)
   Genes: WKRD01000008_1_60

7. FACOAL170(anteiso) (rxn05251_c0), EC 6.2.1.2, 6.2.1.3
   ATP + CoA + fa12 => PPi + AMP + fa12coa  (cytosol)
   Genes: WKRD01000008_1_60

8. FACOAL170(ISO) (rxn05252_c0), EC 6.2.1.2, 6.2.1.3
   ATP + CoA + fa11 => PPi + AMP + fa11coa  (cytosol)
   Genes: WKRD01000008_1_60

9. acyl-coenzyme A ligase (rxn05736_c0), EC 6.2.1.2, 6.2.1.3
   ATP + CoA + Myristic acid => PPi + H+ + AMP + Myristoyl-CoA  (cytosol)
   Genes: WKRD01000008_1_60

10. fatty-acid-CoA ligase (decanoate transport via vectoral Co-A coupling) (rxn08448_c0), EC 6.2.1.2, 6.2.1.3
   ATP [cytosol] + CoA [cytosol] + H+ [extracellular space] + Decanoate [extracellular space] => PPi [cytosol] + 2 H+ [cytosol] + AMP [cytosol] + Decanoyl-CoA [cytosol]
   Genes: WKRD01000008_1_60

11. fatty-acid-CoA ligase (dodecanoate transport via vectoral Co-A coupling) (rxn08449_c0), EC 6.2.1.2, 6.2.1.3
   ATP [cytosol] + CoA [cytosol] + H+ [extracellular space] + ddca [extracellular space] => PPi [cytosol] + 2 H+ [cytosol] + AMP [cytosol] + Lauroyl-CoA [cytosol]
   Genes: WKRD01000008_1_60

12. fatty-acid-CoA ligase (tetradecanoate transport via vectoral Co-A coupling) (rxn08450_c0), EC 6.2.1.2, 6.2.1.3
   ATP [cytosol] + CoA [cytosol] + H+ [extracellular space] + Myristic acid [extracellular space] => PPi [cytosol] + 2 H+ [cytosol] + AMP [cytosol] + Myristoyl-CoA [cytosol]
   Genes: WKRD01000008_1_60

13. fatty-acid-CoA ligase (tetradecenoate transport via vectoral Co-A coupling) (rxn08451_c0), EC 6.2.1.2, 6.2.1.3
   ATP [cytosol] + CoA [cytosol] + H+ [extracellular space] + tetradecenoate [extracellular space] => PPi [cytosol] + H+ [cytosol] + AMP [cytosol] + Tetradecenoyl-CoA [cytosol]
   Genes: WKRD01000008_1_60

14. fatty-acid-CoA ligase (hexadecanoate transport via vectoral Co-A coupling) (rxn08452_c0), EC 6.2.1.2, 6.2.1.3
   ATP [cytosol] + CoA [cytosol] + H+ [extracellular space] + Palmitate [extracellular space] => PPi [cytosol] + 2 H+ [cytosol] + AMP [cytosol] + Palmitoyl-CoA [cytosol]
   Genes: WKRD01000008_1_60

15. fatty-acid-CoA ligase (hexadecenoate transport via vectoral Co-A coupling) (rxn08453_c0), EC 6.2.1.2, 6.2.1.3
   ATP [cytosol] + CoA [cytosol] + H+ [extracellular space] + hexadecenoate [extracellular space] => PPi [cytosol] + H+ [cytosol] + AMP [cytosol] + Hexadecenoyl-CoA [cytosol]
   Genes: WKRD01000008_1_60

16. fatty-acid-CoA ligase (octadecanoate transport via vectoral Co-A coupling) (rxn08454_c0), EC 6.2.1.2, 6.2.1.3
   ATP [cytosol] + CoA [cytosol] + H+ [extracellular space] + ocdca [extracellular space] => PPi [cytosol] + 2 H+ [cytosol] + AMP [cytosol] + strcoa [cytosol]
   Genes: WKRD01000008_1_60

17. fatty-acid-CoA ligase (octadecenoate transport via vectoral Co-A coupling) (rxn08455_c0), EC 6.2.1.2, 6.2.1.3
   ATP [cytosol] + CoA [cytosol] + H+ [extracellular space] + octadecenoate [extracellular space] => PPi [cytosol] + H+ [cytosol] + AMP [cytosol] + Octadecenoyl-CoA [cytosol]
   Genes: WKRD01000008_1_60

18. fatty-acid-CoA ligase (hexanoate transport via vectoral Co-A coupling) (rxn08456_c0), EC 6.2.1.2, 6.2.1.3
   ATP [cytosol] + CoA [cytosol] + H+ [extracellular space] + Hexanoate [extracellular space] => PPi [cytosol] + 2 H+ [cytosol] + AMP [cytosol] + Hexanoyl-CoA [cytosol]
   Genes: WKRD01000008_1_60

19. fatty-acid-CoA ligase (octanoate transport via vectoral Co-A coupling) (rxn08457_c0), EC 6.2.1.2, 6.2.1.3
   ATP [cytosol] + CoA [cytosol] + H+ [extracellular space] + octanoate [extracellular space] => PPi [cytosol] + 2 H+ [cytosol] + AMP [cytosol] + Octanoyl-CoA [cytosol]
   Genes: WKRD01000008_1_60

20. octanoyl-CoA ligase (rxn09444_c0), EC 6.2.1.2, 6.2.1.3
   ATP + CoA + octanoate => PPi + H+ + AMP + Octanoyl-CoA  (cytosol)
   Genes: WKRD01000008_1_60

21. fatty-acid--CoA ligase (octadecynoate) (rxn09447_c0), EC 6.2.1.2, 6.2.1.3
   ATP + CoA + octadecynoate => PPi + AMP + Octadecynoyl-CoA  (cytosol)
   Genes: WKRD01000008_1_60

22. acyl-coenzyme A ligase (rxn09449_c0), EC 6.2.1.2, 6.2.1.3
   ATP + CoA + ocdca => PPi + H+ + AMP + strcoa  (cytosol)
   Genes: WKRD01000008_1_60

23. acyl-coenzyme A ligase (rxn09452_c0), EC 6.2.1.2, 6.2.1.3
   ATP + CoA + ddca => PPi + H+ + AMP + Lauroyl-CoA  (cytosol)
   Genes: WKRD01000008_1_60

24. fatty-acid--CoA ligase (decanoate), peroxisomal (rxn09453_c0), EC 6.2.1.2, 6.2.1.3
   ATP + CoA + Decanoate => PPi + H+ + AMP + Decanoyl-CoA  (cytosol)
   Genes: WKRD01000008_1_60

25. fatty-acid--CoA ligase (Iso-C16:1) (rxn10019_c0), EC 6.2.1.2, 6.2.1.3
   ATP + CoA + Fatty acid (Iso-C16:1) <=> PPi + H+ + AMP + Iso-C16:1 CoA  (cytosol)
   Genes: WKRD01000008_1_60

26. fatty-acid--CoA ligase (anteiso-C17:1) (rxn10020_c0), EC 6.2.1.2, 6.2.1.3
   ATP + CoA + Fatty acid (Anteiso-C17:1) <=> PPi + H+ + AMP + Anteiso-C17:1 CoA  (cytosol)
   Genes: WKRD01000008_1_60

27. fatty-acid--CoA ligase (Iso-C17:1) (rxn10021_c0), EC 6.2.1.2, 6.2.1.3
   ATP + CoA + Fatty acid (Iso-C17:1) <=> PPi + H+ + AMP + Iso-C17:1 CoA  (cytosol)
   Genes: WKRD01000008_1_60

28. fatty-acid--CoA ligase (Iso-C14:0) (rxn10404_c0), EC 6.2.1.2, 6.2.1.3
   ATP + CoA + fa1 => PPi + AMP + Iso-C14:0 CoA  (cytosol)
   Genes: WKRD01000008_1_60

29. fatty-acid--CoA ligase (anteiso-C15:0) (rxn10405_c0), EC 6.2.1.2, 6.2.1.3
   ATP + CoA + fa4 => PPi + AMP + Anteiso-C15:0 CoA  (cytosol)
   Genes: WKRD01000008_1_60

30. fatty-acid--CoA ligase (Iso-C15:0) (rxn10406_c0), EC 6.2.1.2, 6.2.1.3
   ATP + CoA + fa3 => PPi + AMP + Iso-C15:0 CoA  (cytosol)
   Genes: WKRD01000008_1_60

31. fatty-acid--CoA ligase (Iso-C16:0) (rxn10407_c0), EC 6.2.1.2, 6.2.1.3
   ATP + CoA + fa6 => PPi + AMP + Iso-C16:0 CoA  (cytosol)
   Genes: WKRD01000008_1_60

32. fatty-acid--CoA ligase (Iso-C17:0) (rxn10409_c0), EC 6.2.1.2, 6.2.1.3
   ATP + CoA + fa11 => PPi + AMP + Iso-C17:0 CoA  (cytosol)
   Genes: WKRD01000008_1_60

33. acyl coa transferase (c18:1(c9)) (rxn12282_c0), EC 6.2.1.2, 6.2.1.3
   ATP + CoA + Oleate => PPi + H+ + AMP + cis-octadec-9-enoyl-coa  (cytosol)
   Genes: WKRD01000008_1_60